One subsystem of AGORA2 Acinetobacter baumannii NIPH 528, a genome-scale metabolic model of Acinetobacter baumannii NIPH 528, version 2.01: 13 reactions and 8 genes.

reaction | equation | compartment | EC | gene rule | PMID
Cobinamide adenyltransferase | ATP + Cobinamide + H+ ⇌ Adenosyl cobinamide + triphosphate(5-) | cytosol | 2.5.1.17 | - | -
Adenosyl cobinamide kinase | Adenosyl cobinamide + ATP → Adenosyl cobinamide phosphate + ADP + H+ | cytosol | 2.7.1.156 | F916_RS12730 | -
Adenosyl cobinamide phosphate guanyltransferase | Adenosyl cobinamide phosphate + GTP + H+ → Adenosine-GDP-cobinamide + Diphosphate | cytosol | 2.7.1.156 | 1217636.3.1730_35.peg | -
Adenosylcobalamin 5-phosphate synthase | Adenosine-GDP-cobinamide + N1-(alpha-D-ribosyl)-5,6-dimethylbenzimidazole → Adenosylcobalamin + GMP + H+ | cytosol | 3.1.3.73 | 1217636.3.1734_38.peg | -
Adenosyl cobinamide kinase (GTP) | Adenosyl cobinamide + GTP → Adenosyl cobinamide phosphate + GDP + H+ | cytosol | 2.7.1.156 | F916_RS12730 | -
Oxygen Independent coproporphyrinogen-III oxidase | 2 S-Adenosyl-L-methionine + Coproporphyrinogen III → 2 CO2 + 2 5-Deoxyadenosine + 2 L-methionine + Protoporphyrinogen IX | cytosol | 1.3.99.22 | - | -
protoporphyrinogen oxidase (anaerobic) | 3 Fumarate + Protoporphyrinogen IX → Protoporphyrin + 3 Succinate | cytosol | 1.3.3.4 | - | -
cob(I)yrinic acid a,c-diamide adenosyltransferase | ATP + Cob(I)yrinate a,c diamide + H+ → Adenosyl cobyrinate diamide + triphosphate(5-) | cytosol | 2.5.1.17 | 1217636.3.3058_30.peg | -
alpha-ribazole 5-phosphate phosphatase | N1-(5-Phospho-alpha-D-ribosyl)-5,6-dimethylbenzimidazole + H2O → phosphate + N1-(alpha-D-ribosyl)-5,6-dimethylbenzimidazole | cytosol | 3.1.3.- | F916_RS13985 or F916_RS12740 | -
S adenosyl L methionine uroporphyrinogen III C methyltransferase | S-Adenosyl-L-methionine + Uroporphyrinogen III ⇌ S-Adenosyl-L-homocysteine + H+ + Precorrin 1 | cytosol | - | F916_RS18520 | -
S adenosyl L methionine precorrin 1 C methyltransferase | S-Adenosyl-L-methionine + Precorrin 1 ⇌ S-Adenosyl-L-homocysteine + dihydrosirohydrochlorin | cytosol | - | F916_RS18520 | -
sirohydrochlorin dehydrogenase (NAD) | dihydrosirohydrochlorin + NAD+ → H+ + NADH + sirohydrochlorin | cytosol | 1.3.1.76, 2.1.1.107 | 1217636.3.2906_1_2.peg or 1217636.3.2906_1_2.peg | -
sirohydrochlorin ferrochelatase | Fe2+ + sirohydrochlorin → 3 H+ + Siroheme | cytosol | 2.1.1.107, 1.3.1.76, 4.99.1.4 | F916_RS18520 | -

Subsystem: Vitamin B12 metabolism